One subsystem of GCA_002925905.1 (dienerlab/2026_strain_course), a genome-scale metabolic model of an organism or community that the file does not name: 3 reactions and 1 gene.

- ATP + CoA + Acetate → PPi + H+ + AMP + Acetyl-CoA in the cytosol. Acetate:CoA ligase (AMP-forming) (EC 6.2.1.1), encoded by PRDB01000001_1_579. KEGG R00235; MetaNetX MNXR95413.
- ATP + Acetate → PPi + Acetyl adenylate in the cytosol. ATP:acetate adenylyltransferase (EC 6.2.1.1), encoded by PRDB01000001_1_579. KEGG R00316; MetaNetX MNXR105307.
- CoA + Acetyl adenylate → H+ + AMP + Acetyl-CoA in the cytosol. acetyl adenylate:CoA acetyltransferase (EC 6.2.1.1), encoded by PRDB01000001_1_579. KEGG R00236; MetaNetX MNXR105304.

Subsystem: acetate conversion to acetyl-CoA